Organism: Homo sapiens
Category: Metabolic

Summary
A triglyceride (TG, triacylglycerol, TAG, or triacylglyceride) is an ester derived from glycerol and three fatty acids. Triglycerides are the main constituents of body fat in humans and other animals, as well as vegetable fat. They are also present in the blood to enable the bidirectional transference of adipose fat and blood glucose from the liver, and are a major component of human skin oils. (Wikipedia) De novo biosynthesis of triglycerides is also known as the phosphatidic acid pathway, and it is mainly associated with the liver and adipose tissue. All membrane-localized enzymes are coloured dark green in the image. First, dihydroxyacetone phosphate (or glycerone phosphate) from glycolysis is used by the cytosolic enzyme glycerol-3-phosphate dehydrogenase [NAD(+)] to synthesize sn-glycerol 3-phosphate. Second, the mitochondrial outer membrane enzyme glycerol-3-phosphate acyltransferase esterifies an acyl-group to the sn-1 position of sn-glycerol 3-phosphate to form 1-acyl-sn-glycerol 3-phosphate (lysophosphatidic acid or LPA). The next three steps are localized to the endoplasmic reticulum membrane. The enzyme 1-acyl-sn-glycerol-3-phosphate acyltransferase converts LPA into phosphatidic acid (1,2-diacyl-sn-glycerol 3-phosphate) by esterifying an acyl-group to the sn-2 position of the glycerol backbone. Next, magnesium-dependent phosphatidate phosphatase catalyzes the conversion of phosphatidic acid into diacylglycerol. Last, the enzyme diacylglycerol O-acyltransferase synthesizes triacylglycerol from diacylglycerol and a fatty acyl-CoA.

Reactions
1. NADH + Dihydroxyacetone phosphate + Hydrogen Ion => NAD + Glycerol 3-phosphate; enzyme: Glycerol-3-phosphate dehydrogenase [NAD(+)], cytoplasmic (GPD1)
2. Docosanoyl-CoA + Glycerol 3-phosphate => Coenzyme A + LPA(22:0/0:0); enzyme: Glycerol-3-phosphate acyltransferase 1, mitochondrial (GPAM)
3. Pentadecanoyl-CoA + LPA(22:0/0:0) => Coenzyme A + PA(22:0/15:0); enzyme: 1-acyl-sn-glycerol-3-phosphate acyltransferase alpha (AGPAT1)
4. Water + PA(22:0/15:0) => DG(22:0/15:0/0:0) + Phosphate; enzyme: Phosphatidate phosphatase LPIN1 (LPIN1)
5. DG(22:0/15:0/0:0) + Palmityl-CoA => Coenzyme A + TG(22:0/15:0/16:0); enzyme: Diacylglycerol O-acyltransferase 1 (DGAT1)

Linked pathways
Glycolysis via Dihydroxyacetone phosphate

Proteins
Glycerol-3-phosphate acyltransferase 1, mitochondrial (GPAM, Q9HCL2); Glycerol-3-phosphate dehydrogenase [NAD(+)], cytoplasmic (GPD1, P21695); 1-acyl-sn-glycerol-3-phosphate acyltransferase alpha (AGPAT1, Q99943); Diacylglycerol O-acyltransferase 1 (DGAT1, O75907); Phosphatidate phosphatase LPIN1 (LPIN1, Q14693)

Metabolites
Coenzyme A; DG(22:0/15:0/0:0); Dihydroxyacetone phosphate; Docosanoyl-CoA; Glycerol 3-phosphate; Hydrogen Ion; LPA(22:0/0:0); NAD; NADH; PA(22:0/15:0); Palmityl-CoA; Pentadecanoyl-CoA; Phosphate; TG(22:0/15:0/16:0); Water

References
PMID 18238778, PMID 21873652, PMID 16214399, PMID 8944226, PMID 24549054, PMID 7772607, PMID 14702039, PMID 17974005

Pathway: De Novo Triacylglycerol Biosynthesis TG(22:0/15:0/16:0) (SMP0026588, PW027463)